One subsystem of output_orthofinder_from_CFT073 (PaulineGHG/aucomana), a genome-scale metabolic model of an organism or community that the file does not name: 3 reactions and 4 genes.

1. Hydroxyethylthiazole kinase
   ATP + 5-(2-hydroxyethyl)-4-methylthiazole -> H+ + ADP + 4-methyl-5-(2-phosphooxyethyl)thiazole  (cytosol)
   Genes: (SF2166) or (SF0361)

2. Thiamine-phosphate pyrophosphorylase
   4-methyl-5-(2-phosphooxyethyl)thiazole + 4-amino-2-methyl-5-(diphosphooxymethyl)pyrimidine + H+ -> thiamine phosphate + diphosphate  (cytosol)
   Genes: SF4065

3. Thiamine-monophosphate kinase
   thiamine phosphate + ATP -> thiamine diphosphate + ADP  (cytosol)
   Genes: SF0354

Subsystem: thiamine salvage II